De Novo Triacylglycerol Biosynthesis TG(20:0/20:3(5Z,8Z,11Z)/22:0) (SMP0067487, PW068497)

Organism: Mus musculus
Category: Metabolic

Steps
1. NADH + Dihydroxyacetone phosphate + Hydrogen Ion => NAD + Glycerol 3-phosphate; catalysed by Glycerol-3-phosphate dehydrogenase [NAD(+)], cytoplasmic (Gpd1)
2. Eicosanoyl-CoA + Glycerol 3-phosphate => Coenzyme A + LPA(20:0/0:0); catalysed by Glycerol-3-phosphate acyltransferase 1, mitochondrial (Gpam)
3. Transport: LPA(20:0/0:0) [Mitochondrial Outer Membrane] => LPA(20:0/0:0) [Endoplasmic Reticulum Membrane]
4. LPA(20:0/0:0) + Meadoyl-CoA => Coenzyme A + PA(20:0/20:3(5Z,8Z,11Z)); catalysed by 1-acyl-sn-glycerol-3-phosphate acyltransferase beta (Agpat2)
5. PA(20:0/20:3(5Z,8Z,11Z)) + Water => DG(20:0/20:3(5Z,8Z,11Z)/0:0) + Phosphate; catalysed by Phosphatidate phosphatase LPIN1 (Lpin1)
6. DG(20:0/20:3(5Z,8Z,11Z)/0:0) + Docosanoyl-CoA => Coenzyme A + TG(20:0/20:3(5Z,8Z,11Z)/22:0); catalysed by Diacylglycerol O-acyltransferase 1 (Dgat1)

Linked pathways
Glycolysis via Dihydroxyacetone phosphate

Proteins
Diacylglycerol O-acyltransferase 1 (Dgat1, Q9Z2A7); Glycerol-3-phosphate acyltransferase 1, mitochondrial (Gpam, Q61586); Phosphatidate phosphatase LPIN1 (Lpin1, Q91ZP3); 1-acyl-sn-glycerol-3-phosphate acyltransferase beta (Agpat2, Q8K3K7); Glycerol-3-phosphate dehydrogenase [NAD(+)], cytoplasmic (Gpd1, P13707)

Metabolites
Coenzyme A; DG(20:0/20:3(5Z,8Z,11Z)/0:0); Dihydroxyacetone phosphate; Docosanoyl-CoA; Eicosanoyl-CoA; Glycerol 3-phosphate; Hydrogen Ion; LPA(20:0/0:0); Meadoyl-CoA; NAD; NADH; PA(20:0/20:3(5Z,8Z,11Z)); Phosphate; TG(20:0/20:3(5Z,8Z,11Z)/22:0); Water

Summary
A triglyceride (TG, triacylglycerol, TAG, or triacylglyceride) is an ester derived from glycerol and three fatty acids. Triglycerides are the main constituents of body fat in humans and other animals, as well as vegetable fat. They are also present in the blood to enable the bidirectional transference of adipose fat and blood glucose from the liver, and are a major component of human skin oils (Wikipedia). De novo biosynthesis of triglycerides is also known as the phosphatidic acid pathway, and it is mainly associated with the liver and adipose tissue. All membrane-localized enzymes are coloured dark green in the image. First, dihydroxyacetone phosphate (or glycerone phosphate) from glycolysis is used by the cytosolic enzyme glycerol-3-phosphate dehydrogenase [NAD(+)] to synthesize sn-glycerol 3-phosphate. Second, the mitochondrial outer membrane enzyme glycerol-3-phosphate acyltransferase esterifies an acyl-group to the sn-1 position of sn-glycerol 3-phosphate to form 1-acyl-sn-glycerol 3-phosphate (lysophosphatidic acid or LPA). The next three steps are localized to the endoplasmic reticulum membrane. The enzyme 1-acyl-sn-glycerol-3-phosphate acyltransferase converts LPA into phosphatidic acid (1,2-diacyl-sn-glycerol 3-phosphate) by esterifying an acyl-group to the sn-2 position of the glycerol backbone. Next, magnesium-dependent phosphatidate phosphatase catalyzes the conversion of phosphatidic acid into diacylglycerol. Last, the enzyme diacylglycerol O-acyltransferase synthesizes triacylglycerol from diacylglycerol and a fatty acyl-CoA.